Glyoxylate and dicarboxylate metabolism in Proteus mirabilis WGLW4
Subsystem of AGORA2 Proteus mirabilis WGLW4, a genome-scale metabolic model of Proteus mirabilis WGLW4, version 2.01. It holds 8 reactions and 18 genes.
Reactions are grouped by the subsystem they have in other AGORA2 strains.

1. 2-Hydroxy-3-oxoadipate glyoxylate-lyase (carboxylating) (2H3OGL)
   2-Hydroxy-3-oxoadipate + CO2 <=> 2-Oxoglutarate + glyoxylate + H+  (cytoplasm)
   Genes: WP_004243672.1 or HMPREF1310_RS07010

2. Glyoxylate Oxidase (GLXO1)
   glyoxylate + H2O + NAD+ => 2 H+ + NADH + oxalate(2-)  (cytoplasm)
   Genes: HMPREF1310_RS05070 or WP_004244174.1 or WP_004243268.1
   MetaNetX MNXR100304

3. Glyoxylate synthase, reversible (GLXS), EC 2.3.3.9
   CoA + H+ + L-malate <=> Acetyl-CoA + glyoxylate + H2O  (cytoplasm)
   Genes: 1125693.3.518_44.peg
   MetaNetX MNXR3388

4. Glycolate dehydrogenase (NAD) (GLYCLTDx), EC 1.1.1.26
   glyoxylate + H+ + NADH => glycolate + NAD+  (cytoplasm)
   Genes: ((HMPREF1310_RS05650 or HMPREF1310_RS10430) and (HMPREF1310_RS10430 or HMPREF1310_RS05650)) or HMPREF1310_RS10430 or HMPREF1310_RS05650
   MetaNetX MNXR2759

5. Glycolate Dehydrogenase (NADP) (GLYCLTDy), EC 1.1.1.79
   glyoxylate + H+ + NADPH => glycolate + NADP+  (cytoplasm)
   Genes: (HMPREF1310_RS05650 or HMPREF1310_RS10430) and (HMPREF1310_RS10430 or HMPREF1310_RS05650)
   Rhea 10995; KEGG R00465; MetaNetX MNXR100332

6. Formate Dehydrogenase (FDH), EC 1.2.1.2
   Formate + NAD+ => CO2 + NADH  (cytoplasm)
   Genes: HMPREF1310_RS03740 or HMPREF1310_RS00930 or HMPREF1310_RS00935 or HMPREF1310_RS00945 or HMPREF1310_RS00940 or HMPREF1310_RS00925
   Rhea 15988; KEGG R00519; MetaNetX MNXR99475

7. Glycerate Kinase (GLYCK2), EC 2.7.1.165, 2.7.1.31
   ATP + D-glycerate => D-Glycerate 2-phosphate + ADP + H+  (cytoplasm)
   Genes: WP_004243115.1 or HMPREF1310_RS09115
   KEGG R08572; MetaNetX MNXR100329

8. Phosphoglycolate Phosphatase (PGLYCP), EC 3.1.3.18
   2-phosphonatoglycolate(3-) + H2O => glycolate + phosphate  (cytoplasm)
   Genes: HMPREF1310_RS01300 or WP_004249859.1
   MetaNetX MNXR4193

Genes: WP_004243672.1, HMPREF1310_RS07010, HMPREF1310_RS03740, HMPREF1310_RS00930, HMPREF1310_RS00935, HMPREF1310_RS00945, HMPREF1310_RS00940, HMPREF1310_RS00925, HMPREF1310_RS05070, WP_004244174.1, WP_004243268.1, 1125693.3.518_44.peg, WP_004243115.1, HMPREF1310_RS09115, HMPREF1310_RS05650, HMPREF1310_RS10430, HMPREF1310_RS01300, WP_004249859.1